One subsystem of EMBL GEMs Pseudoramibacter alactolyticus ATCC 23263, a genome-scale metabolic model of Pseudoramibacter alactolyticus ATCC 23263: 21 reactions and 23 genes.
The model file names no subsystems; reactions are grouped by the subsystem or pathway that their identifiers have in BiGG, VMH, KEGG or MetaCyc, so a group may be only a fragment of its pathway.

- L-Aspartate + GTP + IMP => N6-(1,2-Dicarboxyethyl)-AMP + GDP + 2 H+ + Phosphate in the cytosol. Adenylosuccinate synthase (EC 6.3.4.4), encoded by WP_006599707.1.
- N6-(1,2-Dicarboxyethyl)-AMP <=> AMP + Fumarate in the cytosol. Adenylsuccinate lyase (EC 4.3.2.2), encoded by purB.
- (S)-2-[5-Amino-1-(5-phospho-D-ribosyl)imidazole-4-carboxamido]succinate <=> 5-Amino-1-(5-Phospho-D-ribosyl)imidazole-4-carboxamide + Fumarate in the cytosol. Adenylosuccinate lyase (EC 4.3.2.2), encoded by purB.
- 10-Formyltetrahydrofolate + 5-Amino-1-(5-Phospho-D-ribosyl)imidazole-4-carboxamide <=> 5-Formamido-1-(5-phospho-D-ribosyl)imidazole-4-carboxamide + 5,6,7,8-Tetrahydrofolate in the cytosol. Phosphoribosylaminoimidazolecarboxamide formyltransferase (EC 2.1.2.3), encoded by WP_006597680.1.
- H2O + IMP <=> 5-Formamido-1-(5-phospho-D-ribosyl)imidazole-4-carboxamide in the cytosol. IMP cyclohydrolase (EC 3.5.4.10), encoded by WP_006597680.1.
- 10-Formyltetrahydrofolate + N1-(5-Phospho-D-ribosyl)glycinamide <=> N2-Formyl-N1-(5-phospho-D-ribosyl)glycinamide + H+ + 5,6,7,8-Tetrahydrofolate in the cytosol. Phosphoribosylglycinamide formyltransferase (EC 2.1.2.2), encoded by WP_040640141.1.
- ATP + N2-Formyl-N1-(5-phospho-D-ribosyl)glycinamide + L-Glutamine + H2O => ADP + 2-(Formamido)-N1-(5-phospho-D-ribosyl)acetamidine + L-Glutamate + H+ + Phosphate in the cytosol. Phosphoribosylformylglycinamidine synthase (EC 6.3.5.3), encoded by WP_006597674.1 or HMPREF0721_RS10205.
- 5-amino-1-(5-phospho-D-ribosyl)imidazole + ATP + Bicarbonate => 5-phosphoribosyl-5-carboxyaminoimidazole + ADP + H+ + Phosphate in the cytosol. Phosphoribosylaminoimidazole carboxylase (EC 6.3.4.18), encoded by larB.
- 5-amino-1-(5-phospho-D-ribosyl)imidazole-4-carboxylate <=> 5-phosphoribosyl-5-carboxyaminoimidazole in the cytosol. Phosphoribosylaminoimidazole carboxylase (mutase rxn) (EC 5.4.99.18), encoded by larB.
- L-Aspartate + Carbamoyl phosphate => N-Carbamoyl-L-aspartate + H+ + Phosphate in the cytosol. Aspartate carbamoyltransferase (EC 2.1.3.2), encoded by WP_006599684.1 and HMPREF0721_RS10180.
- (S)-Dihydroorotate + H2O <=> N-Carbamoyl-L-aspartate + H+ in the cytosol. Dihydroorotase (EC 3.5.2.3), encoded by WP_006599686.1.
- ATP + L-Glutamine + H2O + UTP => ADP + CTP + L-Glutamate + 2 H+ + Phosphate in the cytosol. CTP synthase (glutamine) (EC 6.3.4.2), encoded by HMPREF0721_RS09130.
- (S)-Dihydroorotate + Menaquinone 8 => Menaquinol 8 + Orotate in the cytosol. Dihydroorotic acid (menaquinone-8), encoded by HMPREF0721_RS10195 and HMPREF0721_RS10200.
- Orotidine 5'-phosphate + Diphosphate <=> Orotate + 5-Phospho-alpha-D-ribose 1-diphosphate in the cytosol. Orotate phosphoribosyltransferase (EC 2.4.2.10), encoded by pyrE.
- L-Glutamine + H2O + 5-Phospho-alpha-D-ribose 1-diphosphate => L-Glutamate + Diphosphate + 5-Phospho-beta-D-ribosylamine in the cytosol. Glutamine phosphoribosyldiphosphate amidotransferase (EC 2.4.2.14), encoded by purF or HMPREF0721_RS04790.
- ATP + Glycine + 5-Phospho-beta-D-ribosylamine <=> ADP + N1-(5-Phospho-D-ribosyl)glycinamide + H+ + Phosphate in the cytosol. Phosphoribosylglycinamide synthase (EC 6.3.4.13), encoded by purD.
- H2O + IMP + NAD+ => H+ + NADH + Xanthosine 5'-phosphate in the cytosol. IMP dehydrogenase (EC 1.1.1.205), encoded by HMPREF0721_RS01060 or WP_006597985.1.
- ATP + L-Glutamine + H2O + Xanthosine 5'-phosphate => AMP + L-Glutamate + GMP + 2 H+ + Diphosphate in the cytosol. GMP synthase (EC 6.3.5.2), encoded by guaA.
- DATP + GMP <=> DADP + GDP in the cytosol. Guanylate kinase  GMPdATP (EC 2.7.4.8), encoded by gmk.
- H+ + Orotidine 5'-phosphate => CO2 + UMP in the cytosol. Orotidine-5'-phosphate decarboxylase (EC 4.1.1.23), encoded by pyrF.
- 5-amino-1-(5-phospho-D-ribosyl)imidazole-4-carboxylate + L-Aspartate + ATP => (S)-2-[5-Amino-1-(5-phospho-D-ribosyl)imidazole-4-carboxamido]succinate + ADP + H+ + Phosphate in the cytosol. Phosphoribosylaminoimidazolesuccinocarboxamide synthase (EC 6.3.2.6), encoded by HMPREF0721_RS01705.

Genes: purB, WP_006599707.1, WP_006597680.1, larB, WP_006599684.1, HMPREF0721_RS10180, HMPREF0721_RS09130, HMPREF0721_RS10195, HMPREF0721_RS10200, WP_006599686.1, WP_040640141.1, gmk, purF, HMPREF0721_RS04790, guaA, HMPREF0721_RS01060, WP_006597985.1, pyrF, pyrE, purD, HMPREF0721_RS01705, WP_006597674.1, HMPREF0721_RS10205

Subsystem: Purine and Pyrimidine Biosynthesis